Catenibacterium_mitsuokai (ChildrenGutMicrobialGEMs): Peptidoglycan biosynthesis
Organism: Catenibacterium mitsuokai
5 reactions.

1. Undecaprenyl-diphosphate phosphohydrolase, EC 3.6.1.27
   H2O + Bactoprenyl diphosphate → H+ + Phosphate + Undecaprenylphosphate  (cytosol)

2. UDPMurAc(oyl-L-Ala-D-gamma-Glu-L-Lys-D-Ala-D-Ala):undecaprenyl-, EC 2.7.8.13
   UDP-N-acetylmuramoyl-L-alanyl-D-glutamyl-6-carboxy-L-lysyl-D-alanyl- D-alanine + Undecaprenylphosphate ⇌ UMP + Undecaprenyl-diphospho-N-acetylmuramoyl-L-alanyl-D-glutamyl-meso-2-6-diaminopimeloyl-D-alanyl-D-alanine  (cytosol)

3. UDPMurAc(oyl-L-Ala-D-gamma-Glu-L-Lys-D-Ala-D-Ala):undecaprenyl-, EC 2.7.8.13
   Undecaprenylphosphate + UDPMurAc(oyl-L-Ala-D-gamma-Glu-L-Lys-D-Ala-D-Ala) ⇌ UMP + MurAc(oyl-L-Ala-D-gamma-Glu-L-Lys-D-Ala-D-Ala)-diphospho- undecaprenol  (cytosol)

4. UDP-N-acetylglucosamine-N-acetylmuramyl-(pentapeptide)pyrophosphoryl-undecaprenol N-acetylglucosamine transferase, EC 2.4.1.227
   UDP-N-acetylglucosamine + MurAc(oyl-L-Ala-D-gamma-Glu-L-Lys-D-Ala-D-Ala)-diphospho- undecaprenol ⇌ UDP + Undecaprenyl-diphospho-N-acetylmuramoyl-(N-acetylglucosamine)-L-alanyl-gamma-D-glutamyl-L-lysyl-D-alanyl-D-alanine  (cytosol)

5. UDP-N-acetylglucosamine-N-acetylmuramyl-(pentapeptide)pyrophosphoryl-undecaprenol N-acetylglucosamine transferase, EC 2.4.1.227
   UDP-N-acetylglucosamine + Undecaprenyl-diphospho-N-acetylmuramoyl-L-alanyl-D-glutamyl-meso-2-6-diaminopimeloyl-D-alanyl-D-alanine ⇌ Undecaprenyl-diphospho-N-acetylmuramoyl--N-acetylglucosamine-L-ala-D-glu-meso-2-6-diaminopimeloyl-D-ala-D-ala + UDP  (cytosol)